A KEGG organism pathway
Organism: Nitrosospira lacus (Prokaryotes > Bacteria > Betaproteobacteria > Nitrosospira) (part 5 of 6)
Projected from a reference pathway through KEGG orthologs, so not all of it need apply to this organism.

## Further reactions
  Methane <=> Methanol. Methane + Hydroquinone + Oxygen <=> Methanol + Quinone + H2O (R09518, EC 1.14.18.3). Catalysed by methane monooxygenase subunit A: EBAPG3_006230, EBAPG3_014830, EBAPG3_15005; methane/ammonia monooxygenase subunit B: EBAPG3_006235, EBAPG3_014825, EBAPG3_15010; methane/ammonia monooxygenase subunit C: EBAPG3_001860, EBAPG3_002605, EBAPG3_006225, EBAPG3_014835.
  UDP-N-acetyl-alpha-D-glucosamine <=> UDP-N-acetyl-D-mannosamine (R00420, EC 5.1.3.14). Catalysed by UDP-N-acetylglucosamine 2-epimerase (non-hydrolysing): EBAPG3_001415.
  Hexadecanoic acid <=> Palmitoyl-CoA. ATP + Hexadecanoic acid + CoA <=> AMP + Palmitoyl-CoA + Diphosphate (R01280, EC 6.2.1.3). Catalysed by long-chain-fatty-acid---CoA ligase: EBAPG3_002355.
  Ubiquinone + NADH + H+ => Ubiquinol + NAD+. Ubiquinone + NADH + H+ + 4 H+ <=> Ubiquinol + NAD+ + 4 H+ (R11945, EC 7.1.1.2). Catalysed by NADH-quinone oxidoreductase subunit A: EBAPG3_012510; NADH-quinone oxidoreductase subunit B: EBAPG3_012505; NADH-quinone oxidoreductase subunit C: EBAPG3_012500; NADH-quinone oxidoreductase subunit D: EBAPG3_012495; NADH-quinone oxidoreductase subunit E: EBAPG3_012490; NADH-quinone oxidoreductase subunit F: EBAPG3_012485; NADH-quinone oxidoreductase subunit G: EBAPG3_012480; NADH-quinone oxidoreductase subunit H: EBAPG3_012475; NADH-quinone oxidoreductase subunit I: EBAPG3_012470; NADH-quinone oxidoreductase subunit J: EBAPG3_012465; NADH-quinone oxidoreductase subunit K: EBAPG3_012460; NADH-quinone oxidoreductase subunit L: EBAPG3_012455; NADH-quinone oxidoreductase subunit M: EBAPG3_005710, EBAPG3_005715, EBAPG3_005730, EBAPG3_012450; NADH-quinone oxidoreductase subunit N: EBAPG3_012445.
  D-Ribose 5-phosphate <=> 5-Phospho-alpha-D-ribose 1-diphosphate. ATP + D-Ribose 5-phosphate <=> AMP + 5-Phospho-alpha-D-ribose 1-diphosphate (R01049, EC 2.7.6.1). Catalysed by ribose-phosphate pyrophosphokinase: EBAPG3_005095.
  2-Oxoadipate <=> Glutaryl-CoA. 2-Oxoadipate + CoA + NAD+ <=> Glutaryl-CoA + CO2 + NADH + H+ (R01933, EC 1.2.1.-). Catalysed by dihydrolipoyl dehydrogenase: lpdA, EBAPG3_013380; 2-oxoglutarate dehydrogenase E2 component (dihydrolipoamide succinyltransferase): EBAPG3_006345.
  Malonyl-[acyl-carrier protein] + Hexadecanoyl-[acp] <=> 3-Oxostearoyl-[acp]. Hexadecanoyl-[acp] + Malonyl-[acyl-carrier protein] <=> 3-Oxostearoyl-[acp] + Acyl-carrier protein + CO2 (R07762, EC 2.3.1.179, 2.3.1.41). Catalysed by 3-oxoacyl-[acyl-carrier-protein] synthase I: EBAPG3_009525; 3-oxoacyl-[acyl-carrier-protein] synthase II: fabF.
  3-Oxostearoyl-[acp] <=> (3R)-3-Hydroxyoctadecanoyl-[acyl-carrier protein]. 3-Oxostearoyl-[acp] + NADPH + H+ <=> (3R)-3-Hydroxyoctadecanoyl-[acyl-carrier protein] + NADP+ (R07763, EC 1.1.1.100). Catalysed by 3-oxoacyl-[acyl-carrier protein] reductase: EBAPG3_010050, fabG.
  (3R)-3-Hydroxyoctadecanoyl-[acyl-carrier protein] <=> (2E)-Octadecenoyl-[acp]. (3R)-3-Hydroxyoctadecanoyl-[acyl-carrier protein] <=> (2E)-Octadecenoyl-[acp] + H2O (R07764, EC 2.3.1.-, 4.2.1.-). Catalysed by 3-hydroxyacyl-[acyl-carrier-protein] dehydratase: fabZ.
  (2E)-Octadecenoyl-[acp] <=> Octadecanoyl-[acyl-carrier protein]. (2E)-Octadecenoyl-[acp] + NADH + H+ <=> Octadecanoyl-[acyl-carrier protein] + NAD+ (R07765, EC 1.3.1.9). Catalysed by enoyl-[acyl-carrier protein] reductase I: EBAPG3_000045.
  Retinol <=> Retinal. Retinol + NAD+ <=> Retinal + NADH + H+ (R02124, EC 1.1.1.1). Catalysed by S-(hydroxymethyl)glutathione dehydrogenase / alcohol dehydrogenase: EBAPG3_014565; alcohol dehydrogenase, propanol-preferring: EBAPG3_007040.
  CoA <=> Acyl-carrier protein. CoA + Apo-[acyl-carrier protein] <=> Adenosine 3',5'-bisphosphate + Acyl-carrier protein (R01625, EC 2.7.8.7, 2.7.8.-). Catalysed by holo-[acyl-carrier protein] synthase: EBAPG3_011630; 4'-phosphopantetheinyl transferase: EBAPG3_003340.
  Propanoyl-CoA <=> 2-Methylacetoacetyl-CoA. Propanoyl-CoA + Acetyl-CoA <=> CoA + 2-Methylacetoacetyl-CoA (R00927, EC 2.3.1.16). Catalysed by acetyl-CoA acyltransferase: EBAPG3_002370.
  L-Glutamate <=> L-Glutamine. L-Glutamine + H2O <=> L-Glutamate + Ammonia (R00256, EC 6.3.5.5). Catalysed by carbamoyl-phosphate synthase large subunit: carB; carbamoyl-phosphate synthase small subunit: EBAPG3_004395.
  L-Glutamate <=> (S)-1-Pyrroline-5-carboxylate. (S)-1-Pyrroline-5-carboxylate + NAD+ + 2 H2O <=> L-Glutamate + NADH + H+ (R00707, EC 1.2.1.88). Catalysed by RHH-type transcriptional regulator, proline utilization regulon repressor / proline dehydrogenase / delta 1-pyrroline-5-carboxylate dehydrogenase: putA.
  2-Hydroxy-3-oxopropanoate <=> 2-Dehydro-3-deoxy-D-glucarate. 2-Hydroxy-3-oxopropanoate + Pyruvate <=> 2-Dehydro-3-deoxy-D-glucarate (R03277, EC 4.1.2.20). Catalysed by 2-dehydro-3-deoxyglucarate aldolase: EBAPG3_004155.
  (4R)-4-Hydroxy-2-oxoglutarate <=> L-erythro-4-Hydroxyglutamate. L-erythro-4-Hydroxyglutamate + 2-Oxoglutarate <=> (4R)-4-Hydroxy-2-oxoglutarate + L-Glutamate (R05052, EC 2.6.1.1). Catalysed by aspartate aminotransferase: EBAPG3_009925.
  L-erythro-4-Hydroxyglutamate <=> L-1-Pyrroline-3-hydroxy-5-carboxylate. L-1-Pyrroline-3-hydroxy-5-carboxylate + NAD+ + 2 H2O <=> L-erythro-4-Hydroxyglutamate + NADH + H+ (R04444, EC 1.2.1.88). Catalysed by RHH-type transcriptional regulator, proline utilization regulon repressor / proline dehydrogenase / delta 1-pyrroline-5-carboxylate dehydrogenase: putA.
  L-erythro-4-Hydroxyglutamate <=> L-1-Pyrroline-3-hydroxy-5-carboxylate. L-1-Pyrroline-3-hydroxy-5-carboxylate + NADP+ + 2 H2O <=> L-erythro-4-Hydroxyglutamate + NADPH + H+ (R04445, EC 1.2.1.88). Catalysed by RHH-type transcriptional regulator, proline utilization regulon repressor / proline dehydrogenase / delta 1-pyrroline-5-carboxylate dehydrogenase: putA.
  L-erythro-4-Hydroxyglutamate <=> L-4-Hydroxyglutamate semialdehyde. L-erythro-4-Hydroxyglutamate + NADH + H+ <=> L-4-Hydroxyglutamate semialdehyde + NAD+ + H2O (R05051, EC 1.2.1.88). Catalysed by RHH-type transcriptional regulator, proline utilization regulon repressor / proline dehydrogenase / delta 1-pyrroline-5-carboxylate dehydrogenase: putA.
  (4R)-4-Hydroxy-2-oxoglutarate <=> L-erythro-4-Hydroxyglutamate. D-Aspartate + (4R)-4-Hydroxy-2-oxoglutarate <=> Oxaloacetate + L-erythro-4-Hydroxyglutamate (R05053, EC 2.6.1.21). Catalysed by D-alanine transaminase: EBAPG3_013210.
  Glyoxylate <=> Glycolate. Glycolate + Acceptor <=> Glyoxylate + Reduced acceptor (R00476, EC 1.1.99.14). Catalysed by glycolate dehydrogenase FAD-linked subunit: EBAPG3_001880; glycolate dehydrogenase FAD-binding subunit: EBAPG3_001875; glycolate dehydrogenase iron-sulfur subunit: EBAPG3_001870, EBAPG3_003790.
  L-Serine + Glyoxylate <=> Glycine + Hydroxypyruvate. L-Serine + Pyruvate <=> Hydroxypyruvate + L-Alanine (R00585, EC 2.6.1.51). Catalysed by alanine-glyoxylate transaminase / serine-glyoxylate transaminase / serine-pyruvate transaminase: EBAPG3_003685.
  Acetate <=> Acetyl adenylate. ATP + Acetate <=> Diphosphate + Acetyl adenylate (R00316, EC 6.2.1.1). Catalysed by acetyl-CoA synthetase: acs, EBAPG3_014425.
  Acetyl adenylate <=> Acetyl-CoA. Acetyl adenylate + CoA <=> AMP + Acetyl-CoA (R00236, EC 6.2.1.1). Catalysed by acetyl-CoA synthetase: acs, EBAPG3_014425.
  Acetaldehyde <=> Acetate. Acetaldehyde + NAD+ + H2O <=> Acetate + NADH + H+ (R00710, EC 1.2.1.3). Catalysed by aldehyde dehydrogenase (NAD+): EBAPG3_008575.
  Pyruvate <=> Acetyl-CoA. Pyruvate + CoA + NAD+ <=> Acetyl-CoA + CO2 + NADH + H+ (R00209, EC 1.2.1.104). Catalysed by pyruvate dehydrogenase E1 component subunit alpha: pdhA (EBAPG3_014420); pyruvate dehydrogenase E1 component subunit beta: EBAPG3_014415; pyruvate dehydrogenase E1 component: aceE (EBAPG3_003890); dihydrolipoyl dehydrogenase: lpdA, EBAPG3_013380; pyruvate dehydrogenase E2 component (dihydrolipoyllysine-residue acetyltransferase): aceF (EBAPG3_003895), EBAPG3_014410.
  Pyruvate <=> (R)-Lactate. (R)-Lactate + NAD+ <=> Pyruvate + NADH + H+ (R00704, EC 1.1.1.28). Catalysed by D-lactate dehydrogenase: EBAPG3_010250.
  Pyruvate <=> L-Cysteine. L-Cysteine + H2O <=> Hydrogen sulfide + Pyruvate + Ammonia (R00782, EC 4.4.1.13). Catalysed by cysteine-S-conjugate beta-lyase: EBAPG3_014395.
  L-Cystine <=> Thiocysteine. L-Cystine + H2O <=> Pyruvate + Ammonia + Thiocysteine (R02408, EC 4.4.1.13). Catalysed by cysteine-S-conjugate beta-lyase: EBAPG3_014395.
  L-Cysteate <=> 3-Sulfopyruvate. L-Cysteate + 2-Oxoglutarate <=> 3-Sulfopyruvate + L-Glutamate (R02433, EC 2.6.1.1). Catalysed by aspartate aminotransferase: EBAPG3_009925.
  Pyruvate <=> D-Alanine. D-Alanine + 2-Oxoglutarate <=> Pyruvate + D-Glutamate (R01148, EC 2.6.1.21). Catalysed by D-alanine transaminase: EBAPG3_013210.
  D-Alanine <=> D-Alanyl-D-alanine. ATP + 2 D-Alanine <=> ADP + Orthophosphate + D-Alanyl-D-alanine (R01150, EC 6.3.2.4). Catalysed by D-alanine-D-alanine ligase: EBAPG3_000805.
  Pyruvate <=> D-Alanine. D-Amino acid + Pyruvate <=> 2-Oxo acid + D-Alanine (R01344, EC 2.6.1.21). Catalysed by D-alanine transaminase: EBAPG3_013210.
  3-Sulfinylpyruvate <=> 3-Sulfino-L-alanine. 3-Sulfino-L-alanine + 2-Oxoglutarate <=> 3-Sulfinylpyruvate + L-Glutamate (R02619, EC 2.6.1.1). Catalysed by aspartate aminotransferase: EBAPG3_009925.
  L-Cysteine + [Enzyme]-cysteine <=> [Enzyme]-S-sulfanylcysteine. [Enzyme]-cysteine + L-Cysteine <=> [Enzyme]-S-sulfanylcysteine + L-Alanine (R07460, EC 2.8.1.7). Catalysed by cysteine desulfurase: EBAPG3_005505.
  Mercaptopyruvate <=> L-Cysteine. L-Cysteine + 2-Oxoglutarate <=> Mercaptopyruvate + Glutamate (R00896, EC 2.6.1.1). Catalysed by aspartate aminotransferase: EBAPG3_009925.
  Phosphoenolpyruvate <=> Pyruvate. Nucleoside triphosphate + Pyruvate <=> NDP + Phosphoenolpyruvate (R02320, EC 2.7.1.40). Catalysed by pyruvate kinase: pyk, EBAPG3_007920.
  Oxaloacetate <=> L-Aspartate. L-Aspartate + H2O + Oxygen <=> Oxaloacetate + Ammonia + Hydrogen peroxide (R00357, EC 1.4.3.16). Catalysed by L-aspartate oxidase: EBAPG3_011520.
  Glyoxylate <=> Glycolate. Glycolate + NAD+ <=> Glyoxylate + NADH + H+ (R00717, EC 1.1.1.29). Catalysed by glycerate dehydrogenase: EBAPG3_011935.
  2-Oxoglutarate <=> Succinyl-CoA. 2-Oxoglutarate + CoA + NAD+ <=> Succinyl-CoA + CO2 + NADH + H+ (R08549, EC 1.2.1.105). Catalysed by 2-oxoglutarate dehydrogenase E1 component: EBAPG3_006350; dihydrolipoyl dehydrogenase: lpdA, EBAPG3_013380; 2-oxoglutarate dehydrogenase E2 component (dihydrolipoamide succinyltransferase): EBAPG3_006345.
  trans,trans-Farnesyl diphosphate <=> Squalene. 2 trans,trans-Farnesyl diphosphate + NADPH + H+ <=> Squalene + 2 Diphosphate + NADP+ (R06223, EC 2.5.1.21). Catalysed by farnesyl-diphosphate farnesyltransferase: EBAPG3_013085.
  Long-chain acyl-[acyl-carrier protein] <=> 5'-Methylthioadenosine. Acyl-[acyl-carrier protein] + S-Adenosyl-L-methionine <=> Acyl-carrier protein + 5'-Methylthioadenosine + N-Acyl-L-homoserine lactone (R08940, EC 2.3.1.184). Catalysed by acyl homoserine lactone synthase: EBAPG3_000325.
  5'-Methylthioadenosine <=> 5'-S-Methyl-5'-thioinosine. 5'-Methylthioadenosine + H2O <=> 5'-S-Methyl-5'-thioinosine + Ammonia (R09660, EC 3.5.4.31). Catalysed by 5-methylthioadenosine/S-adenosylhomocysteine deaminase: EBAPG3_010945, EBAPG3_013900.
  5'-S-Methyl-5'-thioinosine <=> S-Methyl-5-thio-D-ribose 1-phosphate. 5'-S-Methyl-5'-thioinosine + Orthophosphate <=> Hypoxanthine + S-Methyl-5-thio-D-ribose 1-phosphate (R09668, EC 2.4.2.44). Catalysed by 5'-methylthioinosine phosphorylase: EBAPG3_005380.
  (S)-Methylmalonate semialdehyde <=> Methylmalonate. (S)-Methylmalonate semialdehyde + NAD+ + H2O <=> Methylmalonate + NADH + H+ (R03869, EC 1.2.1.3). Catalysed by aldehyde dehydrogenase (NAD+): EBAPG3_008575.
  D-Phenylalanine <=> Phenylpyruvate. D-Phenylalanine + 2-Oxoglutarate <=> Phenylpyruvate + D-Glutamate (R01582, EC 2.6.1.21). Catalysed by D-alanine transaminase: EBAPG3_013210.
  L-Tyrosine + 3,4-Dihydroxy-L-phenylalanine <=> Dopaquinone. 3,4-Dihydroxy-L-phenylalanine + L-Tyrosine + Oxygen <=> Dopaquinone + 3,4-Dihydroxy-L-phenylalanine + H2O (R02078, EC 1.14.18.1). Catalysed by tyrosinase: EBAPG3_007900, EBAPG3_008435, EBAPG3_010310, EBAPG3_013745.
  Itaconate <=> Itaconyl-CoA. ATP + Itaconate + CoA <=> ADP + Orthophosphate + Itaconyl-CoA (R02404, EC 6.2.1.5). Catalysed by succinyl-CoA synthetase alpha subunit: EBAPG3_013235; succinyl-CoA synthetase beta subunit: EBAPG3_013240.
  D-Fructose 6-phosphate <=> D-Fructose 1,6-bisphosphate. Diphosphate + D-Fructose 6-phosphate <=> Orthophosphate + D-Fructose 1,6-bisphosphate (R00764, EC 2.7.1.90). Catalysed by ATP-dependent phosphofructokinase / diphosphate-dependent phosphofructokinase: EBAPG3_005905.
  GTP <=> Guanosine 3'-diphosphate 5'-triphosphate. ATP + GTP <=> AMP + Guanosine 3'-diphosphate 5'-triphosphate (R00429, EC 2.7.6.5). Catalysed by GTP pyrophosphokinase: EBAPG3_000965; GTP diphosphokinase / guanosine-3',5'-bis(diphosphate) 3'-diphosphatase: EBAPG3_002185.
  Guanosine 3'-diphosphate 5'-triphosphate <=> Guanosine 3',5'-bis(diphosphate). Guanosine 3'-diphosphate 5'-triphosphate + H2O <=> Guanosine 3',5'-bis(diphosphate) + Orthophosphate (R03409, EC 3.6.1.11, 3.6.1.40). Catalysed by exopolyphosphatase / guanosine-5'-triphosphate,3'-diphosphate pyrophosphatase: ppx (EBAPG3_004180).
  Guanosine 3',5'-bis(diphosphate) <=> GDP. Guanosine 3',5'-bis(diphosphate) + H2O <=> GDP + Diphosphate (R00336, EC 3.1.7.2). Catalysed by GTP diphosphokinase / guanosine-3',5'-bis(diphosphate) 3'-diphosphatase: EBAPG3_002185.
  GDP <=> GTP. GTP + Pyruvate <=> GDP + Phosphoenolpyruvate (R00430, EC 2.7.1.40). Catalysed by pyruvate kinase: pyk, EBAPG3_007920.
  Guanine <=> GMP. GMP + Diphosphate <=> Guanine + 5-Phospho-alpha-D-ribose 1-diphosphate (R01229, EC 2.4.2.8). Catalysed by hypoxanthine phosphoribosyltransferase: EBAPG3_005375.
  Xanthine <=> Xanthosine 5'-phosphate. Xanthosine 5'-phosphate + Diphosphate <=> Xanthine + 5-Phospho-alpha-D-ribose 1-diphosphate (R02142, EC 2.4.2.8). Catalysed by hypoxanthine phosphoribosyltransferase: EBAPG3_005375.
  Xanthosine 5'-phosphate <=> Xanthosine. Xanthosine 5'-phosphate + H2O <=> Xanthosine + Orthophosphate (R02719, EC 3.1.3.5). Catalysed by 5'-nucleotidase: EBAPG3_013805; 5'/3'-nucleotidase: EBAPG3_004495.
  dGTP <=> dGMP. dGTP + H2O <=> dGMP + Diphosphate (R01855, EC 3.6.1.-). Catalysed by XTP/dITP diphosphohydrolase: rdgB (EBAPG3_002225), EBAPG3_013790.
  dGTP <=> Deoxyguanosine. dGTP + H2O <=> Deoxyguanosine + Triphosphate (R01856, EC 3.1.5.1). Catalysed by dGTPase: EBAPG3_005685.
  Deoxyguanosine <=> dGMP. dGMP + H2O <=> Deoxyguanosine + Orthophosphate (R01968, EC 3.1.3.5, 3.1.3.89). Catalysed by 5'-nucleotidase: EBAPG3_013805; 5'/3'-nucleotidase: EBAPG3_004495; 5'-nucleotidase: EBAPG3_010340.
  Dihydrofolate <=> Folate. Dihydrofolate + NAD+ <=> Folate + NADH + H+ (R02235, EC 1.5.1.3). Catalysed by dihydrofolate reductase: EBAPG3_006915.
  Folate <=> Tetrahydrofolate. Tetrahydrofolate + 2 NAD+ <=> Folate + 2 NADH + 2 H+ (R00937, EC 1.5.1.3). Catalysed by dihydrofolate reductase: EBAPG3_006915.
  Folinic acid <=> 5,10-Methenyltetrahydrofolate. ATP + Folinic acid + H+ <=> ADP + Orthophosphate + 5,10-Methenyltetrahydrofolate (R02301, EC 6.3.3.2). Catalysed by 5-formyltetrahydrofolate cyclo-ligase: EBAPG3_002265.
  Tetrahydrofolate <=> 10-Formyltetrahydrofolate. L-Methionyl-tRNA + 10-Formyltetrahydrofolate <=> Tetrahydrofolate + N-Formylmethionyl-tRNA (R03940, EC 2.1.2.9). Catalysed by methionyl-tRNA formyltransferase: EBAPG3_004070.
  Tetrahydrofolate <=> 5,10-Methenyltetrahydrofolate. 5'-Phosphoribosylglycinamide + 5,10-Methenyltetrahydrofolate + H2O <=> 5'-Phosphoribosyl-N-formylglycinamide + Tetrahydrofolate (R04326, EC 2.1.2.2). Catalysed by phosphoribosylglycinamide formyltransferase 1: EBAPG3_003315.
  Folate <=> Tetrahydrofolate. Tetrahydrofolate + 2 NADP+ <=> Folate + 2 NADPH + 2 H+ (R00940, EC 1.5.1.3). Catalysed by dihydrofolate reductase: EBAPG3_006915.
  Dihydrofolate <=> Folate. Dihydrofolate + NADP+ <=> Folate + NADPH + H+ (R02236, EC 1.5.1.3). Catalysed by dihydrofolate reductase: EBAPG3_006915.
  L-Methionine <=> Methanethiol. O-Acetyl-L-homoserine + Methanethiol <=> L-Methionine + Acetate (R00651, EC 2.5.1.49). Catalysed by O-acetylhomoserine (thiol)-lyase: EBAPG3_008455.
  P1,P4-Bis(5'-adenosyl)tetraphosphate <=> ADP. P1,P4-Bis(5'-adenosyl)tetraphosphate + H2O <=> 2 ADP (R00125, EC 3.6.1.41). Catalysed by bis(5'-nucleosyl)-tetraphosphatase (symmetrical): EBAPG3_001700.
  AMP <=> Adenosine. ATP + Adenosine <=> ADP + AMP (R00185, EC 2.7.1.20). Catalysed by adenosine kinase: EBAPG3_001690.
  Adenosine <=> Adenine. Adenosine + Orthophosphate <=> Adenine + alpha-D-Ribose 1-phosphate (R01561, EC 2.4.2.1). Catalysed by purine-nucleoside/S-methyl-5'-thioadenosine phosphorylase / adenosine deaminase: EBAPG3_013150.
  AMP <=> Adenine. AMP + Diphosphate <=> Adenine + 5-Phospho-alpha-D-ribose 1-diphosphate (R00190, EC 2.4.2.7). Catalysed by adenine phosphoribosyltransferase: EBAPG3_006690.
  dATP <=> dADP. dATP + Pyruvate <=> dADP + Phosphoenolpyruvate (R01138, EC 2.7.1.40). Catalysed by pyruvate kinase: pyk, EBAPG3_007920.
  dADP <=> dAMP. ATP + dAMP <=> ADP + dADP (R01547, EC 2.7.4.3). Catalysed by adenylate kinase: EBAPG3_005910, EBAPG3_013830.
  dAMP <=> Deoxyadenosine. dAMP + H2O <=> Deoxyadenosine + Orthophosphate (R02088, EC 3.1.3.5, 3.1.3.89). Catalysed by 5'-nucleotidase: EBAPG3_013805; 5'/3'-nucleotidase: EBAPG3_004495; 5'-nucleotidase: EBAPG3_010340.
  Deoxyadenosine <=> Deoxyinosine. Deoxyadenosine + H2O <=> Deoxyinosine + Ammonia (R02556, EC 3.5.4.4). Catalysed by adenosine deaminase: EBAPG3_013795.
  S-Sulfanylglutathione <=> Sulfite. S-Sulfanylglutathione + Oxygen + H2O <=> Glutathione + Sulfite (R08678, EC 1.13.11.18). Catalysed by sulfur dioxygenase: EBAPG3_011910.
  Cob(I)yrinate a,c diamide <=> Adenosyl cobyrinate a,c diamide. Cob(I)yrinate a,c diamide + ATP <=> Adenosyl cobyrinate a,c diamide + Triphosphate (R05220, EC 2.5.1.17). Catalysed by cob(I)alamin adenosyltransferase: EBAPG3_003170.
  1-(5'-Phosphoribosyl)-5-amino-4-imidazolecarboxamide <=> 5-Amino-4-imidazolecarboxyamide. 1-(5'-Phosphoribosyl)-5-amino-4-imidazolecarboxamide + Diphosphate <=> 5-Amino-4-imidazolecarboxyamide + 5-Phospho-alpha-D-ribose 1-diphosphate (R04378, EC 2.4.2.7). Catalysed by adenine phosphoribosyltransferase: EBAPG3_006690.
  IMP <=> Hypoxanthine. IMP + Diphosphate <=> Hypoxanthine + 5-Phospho-alpha-D-ribose 1-diphosphate (R01132, EC 2.4.2.8). Catalysed by hypoxanthine phosphoribosyltransferase: EBAPG3_005375.
  Dimethylallyl diphosphate <=> tRNA containing 6-isopentenyladenosine. Dimethylallyl diphosphate + tRNA adenine <=> Diphosphate + tRNA containing 6-isopentenyladenosine (R01122, EC 2.5.1.75). Catalysed by tRNA dimethylallyltransferase: EBAPG3_002340.
  3-Methyl-2-oxobutanoic acid <=> L-Valine. L-Valine + Pyruvate <=> 3-Methyl-2-oxobutanoic acid + L-Alanine (R01215, EC 2.6.1.66). Catalysed by alanine-synthesizing transaminase: EBAPG3_007375.
  D-Fructose <=> D-Fructose 6-phosphate. ATP + D-Fructose <=> ADP + D-Fructose 6-phosphate (R00760, EC 2.7.1.4). Catalysed by fructokinase: EBAPG3_014540.
  D-Fructose 1-phosphate <=> Glycerone phosphate. D-Fructose 1-phosphate <=> Glycerone phosphate + D-Glyceraldehyde (R02568, EC 4.1.2.13). Catalysed by fructose-bisphosphate aldolase, class I: EBAPG3_007330; fructose-bisphosphate aldolase, class II: EBAPG3_004025.
  D-Mannose <=> D-Mannose 6-phosphate. Protein N(pi)-phospho-L-histidine + D-Mannose <=> Protein histidine + D-Mannose 6-phosphate (R02630, EC 2.7.1.191). Catalysed by mannose PTS system EIIA component: EBAPG3_001645.
  beta-D-Glucose <=> beta-D-Glucose 6-phosphate. ATP + beta-D-Glucose <=> ADP + beta-D-Glucose 6-phosphate (R01600, EC 2.7.1.2). Catalysed by glucokinase: glk.
  CTP <=> CMP. CTP + H2O <=> CMP + Diphosphate (R00515, EC 3.6.1.-). Catalysed by nucleoside triphosphate pyrophosphatase: EBAPG3_003915.
  CMP <=> Cytidine. CMP + H2O <=> Cytidine + Orthophosphate (R00511, EC 3.1.3.5). Catalysed by 5'-nucleotidase: EBAPG3_013805; 5'/3'-nucleotidase: EBAPG3_004495.
  dCTP <=> dUTP. dCTP + H2O <=> dUTP + Ammonia (R02325, EC 3.5.4.13). Catalysed by dCTP deaminase: EBAPG3_006905.
  dUDP <=> dUMP. ATP + dUMP <=> ADP + dUDP (R02098, EC 2.7.4.9). Catalysed by dTMP kinase: EBAPG3_010095.
  (S)-5-Amino-3-oxohexanoic acid <=> L-3-Aminobutyryl-CoA. (S)-5-Amino-3-oxohexanoic acid + Acetyl-CoA <=> L-3-Aminobutyryl-CoA + Acetoacetate (R10564, EC 2.3.1.247). Catalysed by 3-keto-5-aminohexanoate cleavage enzyme: EBAPG3_001935.
  D-Lysine <=> 6-Amino-2-oxohexanoate. D-Lysine + 2-Oxo acid <=> 6-Amino-2-oxohexanoate + D-Amino acid (R02851, EC 2.6.1.21). Catalysed by D-alanine transaminase: EBAPG3_013210.
  L-Serine <=> 5,10-Methylenetetrahydromethanopterin. L-Serine + 5,6,7,8-Tetrahydromethanopterin <=> 5,10-Methylenetetrahydromethanopterin + Glycine + H2O (R09099, EC 2.1.2.1). Catalysed by glycine hydroxymethyltransferase: glyA.
  D-Glycerate <=> 2-Hydroxy-3-oxopropanoate. D-Glycerate + NAD+ <=> 2-Hydroxy-3-oxopropanoate + NADH + H+ (R01745, EC 1.1.1.60). Catalysed by 2-hydroxy-3-oxopropionate reductase: EBAPG3_001885.
  D-Glycerate <=> 2-Hydroxy-3-oxopropanoate. D-Glycerate + NADP+ <=> 2-Hydroxy-3-oxopropanoate + NADPH + H+ (R01747, EC 1.1.1.60). Catalysed by 2-hydroxy-3-oxopropionate reductase: EBAPG3_001885.
  N-Acetyl-D-glucosamine <=> N-Acetyl-alpha-D-glucosamine 1-phosphate. N-Acetyl-D-glucosamine + ATP <=> N-Acetyl-alpha-D-glucosamine 1-phosphate + ADP (R08968, EC 2.7.1.162, 2.7.1.-). Catalysed by N-acetylmuramate 1-kinase: EBAPG3_002130.
  Chitobiose <=> N-Acetyl-D-glucosamine. Chitobiose + H2O <=> 2 N-Acetyl-D-glucosamine (R00022, EC 3.2.1.52). Catalysed by beta-N-acetylhexosaminidase: EBAPG3_011640.
  Uroporphyrinogen I <=> Coproporphyrinogen I. Uroporphyrinogen I <=> Coproporphyrinogen I + 4 CO2 (R04972, EC 4.1.1.37). Catalysed by uroporphyrinogen decarboxylase: EBAPG3_005690.
  Heme <=> Heme O. Heme + H2O + trans,trans-Farnesyl diphosphate <=> Heme O + Diphosphate (R07411, EC 2.5.1.141). Catalysed by heme o synthase: EBAPG3_001785.
  Heme O <=> Heme A. Heme O + H2O + 2 Acceptor <=> Heme A + 2 Reduced acceptor (R07412, EC 1.17.99.9). Catalysed by heme a synthase: EBAPG3_007645.
  Hydroxyproline <=> L-1-Pyrroline-3-hydroxy-5-carboxylate. Hydroxyproline + NAD+ <=> L-1-Pyrroline-3-hydroxy-5-carboxylate + NADH + H+ (R03291, EC 1.5.1.2). Catalysed by pyrroline-5-carboxylate reductase: EBAPG3_005045.
  Hydroxyproline <=> L-1-Pyrroline-3-hydroxy-5-carboxylate. Hydroxyproline + NADP+ <=> L-1-Pyrroline-3-hydroxy-5-carboxylate + NADPH + H+ (R03293, EC 1.5.1.2). Catalysed by pyrroline-5-carboxylate reductase: EBAPG3_005045.
  alpha-D-Ribose 1-phosphate <=> D-Ribose 5-phosphate (R01057, EC 5.4.2.2). Catalysed by phosphoglucomutase: EBAPG3_004345; phosphomannomutase / phosphoglucomutase: EBAPG3_012670.
  UMP <=> UTP. UTP + H2O <=> UMP + Diphosphate (R00662, EC 3.6.1.-). Catalysed by nucleoside triphosphate pyrophosphatase: EBAPG3_003915.
  UMP <=> Uridine. UMP + H2O <=> Uridine + Orthophosphate (R00963, EC 3.1.3.5). Catalysed by 5'-nucleotidase: EBAPG3_013805; 5'/3'-nucleotidase: EBAPG3_004495.
  UMP <=> Uracil. UMP + Diphosphate <=> Uracil + 5-Phospho-alpha-D-ribose 1-diphosphate (R00966, EC 2.4.2.9). Catalysed by pyrimidine operon attenuation protein / uracil phosphoribosyltransferase: EBAPG3_000740.
  Thiamin diphosphate <=> Thiamin monophosphate. Thiamin diphosphate + H2O <=> Thiamin monophosphate + Orthophosphate (R00615, EC 3.6.1.-). Catalysed by ribosome biogenesis GTPase / thiamine phosphate phosphatase: rsgA.
  Thiamin diphosphate <=> Thiamin triphosphate. Thiamin diphosphate + ADP <=> Thiamin triphosphate + AMP (R11319, EC 2.7.4.3). Catalysed by adenylate kinase: EBAPG3_005910, EBAPG3_013830.
  1-Phosphatidyl-D-myo-inositol <=> Inositol 1-phosphate. 1-Phosphatidyl-D-myo-inositol + H2O <=> Inositol 1-phosphate + 1,2-Diacyl-sn-glycerol (R03332, EC 3.1.4.3). Catalysed by phospholipase C: EBAPG3_009920.
  Inositol 1-phosphate <=> myo-Inositol. Inositol 1-phosphate + H2O <=> myo-Inositol + Orthophosphate (R01185, EC 3.1.3.25). Catalysed by myo-inositol-1(or 4)-monophosphatase: EBAPG3_003990, EBAPG3_005490.
  Menaquinone <=> Menaquinol. Menaquinone + H+ + NADH <=> Menaquinol + NAD+ (R02964, EC 1.6.5.2). Catalysed by NAD(P)H dehydrogenase (quinone): wrbA (EBAPG3_010055).
  4-Hydroxybenzaldehyde <=> 4-Cresol. 4-Cresol + 4 Oxidized azurin + H2O <=> 4-Hydroxybenzaldehyde + 4 Reduced azurin + 4 H+ (R02675, EC 1.17.9.1). Catalysed by 4-cresol dehydrogenase (hydroxylating) flavoprotein subunit: EBAPG3_008560.
  2-Polyprenyl-6-methoxyphenol <=> 2-Polyprenyl-6-methoxy-1,4-benzoquinone. 2-Polyprenyl-6-methoxyphenol + Oxygen <=> 2-Polyprenyl-6-methoxy-1,4-benzoquinone + H2O (R08773, EC 1.14.13.-). Catalysed by 2-octaprenyl-6-methoxyphenol hydroxylase: EBAPG3_002110.
  2-Polyprenyl-6-methoxy-1,4-benzoquinone <=> 2-Polyprenyl-3-methyl-6-methoxy-1,4-benzoquinone. 2-Polyprenyl-6-methoxy-1,4-benzoquinone + S-Adenosyl-L-methionine <=> 2-Polyprenyl-3-methyl-6-methoxy-1,4-benzoquinone + S-Adenosyl-L-homocysteine (R08774). Catalysed by demethylmenaquinone methyltransferase / 2-methoxy-6-polyprenyl-1,4-benzoquinol methylase: EBAPG3_014545.
  2-Polyprenyl-3-methyl-6-methoxy-1,4-benzoquinone <=> 2-Polyprenyl-3-methyl-5-hydroxy-6-methoxy-1,4-benzoquinone. 2-Polyprenyl-3-methyl-6-methoxy-1,4-benzoquinone + Reduced acceptor + Oxygen <=> 2-Polyprenyl-3-methyl-5-hydroxy-6-methoxy-1,4-benzoquinone + Acceptor + H2O (R08775, EC 1.14.13.-). Catalysed by 3-demethoxyubiquinol 3-hydroxylase: EBAPG3_003795.
  meso-2,6-Diaminoheptanedioate <=> UDP-N-acetylmuramoyl-L-alanyl-gamma-D-glutamyl-meso-2,6-diaminopimelate. ATP + UDP-N-acetylmuramoyl-L-alanyl-D-glutamate + meso-2,6-Diaminoheptanedioate <=> ADP + Orthophosphate + UDP-N-acetylmuramoyl-L-alanyl-gamma-D-glutamyl-meso-2,6-diaminopimelate (R02788, EC 6.3.2.13). Catalysed by UDP-N-acetylmuramoyl-L-alanyl-D-glutamate--2,6-diaminopimelate ligase: EBAPG3_000845.
  UDP-N-acetylmuramoyl-L-alanyl-gamma-D-glutamyl-meso-2,6-diaminopimelate <=> UDP-N-acetylmuramoyl-L-alanyl-D-glutamyl-6-carboxy-L-lysyl-D-alanyl-D-alanine. ATP + UDP-N-acetylmuramoyl-L-alanyl-gamma-D-glutamyl-meso-2,6-diaminopimelate + D-Alanyl-D-alanine <=> ADP + Orthophosphate + UDP-N-acetylmuramoyl-L-alanyl-D-glutamyl-6-carboxy-L-lysyl-D-alanyl-D-alanine (R04617, EC 6.3.2.10). Catalysed by UDP-N-acetylmuramoyl-tripeptide--D-alanyl-D-alanine ligase: EBAPG3_000840.
  UDP-N-acetylmuramoyl-L-alanyl-D-glutamyl-6-carboxy-L-lysyl-D-alanyl-D-alanine <=> Undecaprenyl-diphospho-N-acetylmuramoyl-L-alanyl-D-glutamyl-meso-2,6-diaminopimeloyl-D-alanyl-D-alanine. UDP-N-acetylmuramoyl-L-alanyl-D-glutamyl-6-carboxy-L-lysyl-D-alanyl-D-alanine + di-trans,poly-cis-Undecaprenyl phosphate <=> UMP + Undecaprenyl-diphospho-N-acetylmuramoyl-L-alanyl-D-glutamyl-meso-2,6-diaminopimeloyl-D-alanyl-D-alanine (R05630, EC 2.7.8.13). Catalysed by phospho-N-acetylmuramoyl-pentapeptide-transferase: EBAPG3_000835.
  Undecaprenyl-diphospho-N-acetylmuramoyl-L-alanyl-D-glutamyl-meso-2,6-diaminopimeloyl-D-alanyl-D-alanine <=> Undecaprenyl-diphospho-N-acetylmuramoyl-(N-acetylglucosamine)-L-alanyl-D-glutamyl-meso-2,6-diaminopimeloyl-D-alanyl-D-alanine. Undecaprenyl-diphospho-N-acetylmuramoyl-L-alanyl-D-glutamyl-meso-2,6-diaminopimeloyl-D-alanyl-D-alanine + UDP-N-acetyl-alpha-D-glucosamine <=> Undecaprenyl-diphospho-N-acetylmuramoyl-(N-acetylglucosamine)-L-alanyl-D-glutamyl-meso-2,6-diaminopimeloyl-D-alanyl-D-alanine + UDP (R05032, EC 2.4.1.227). Catalysed by UDP-N-acetylglucosamine--N-acetylmuramyl-(pentapeptide) pyrophosphoryl-undecaprenol N-acetylglucosamine transferase: murG (EBAPG3_000820).
  Sucrose <=> D-Glucose + D-Fructose. Sucrose + H2O <=> D-Fructose + D-Glucose (R00801, EC 3.2.1.20). Catalysed by alpha-glucosidase: EBAPG3_007845.
  UDP-glucose <=> Sucrose. UDP-glucose + D-Fructose <=> UDP + Sucrose (R00806, EC 2.4.1.13). Catalysed by sucrose synthase: EBAPG3_014530.
  D-Glucuronolactone <=> D-Glucarate. D-Glucuronolactone + NAD+ + 2 H2O <=> D-Glucarate + NADH + H+ (R02957, EC 1.2.1.3). Catalysed by aldehyde dehydrogenase (NAD+): EBAPG3_008575.
  5-Dehydro-4-deoxy-D-glucarate <=> 2-Hydroxy-3-oxopropanoate. 5-Dehydro-4-deoxy-D-glucarate <=> Pyruvate + 2-Hydroxy-3-oxopropanoate (R02754, EC 4.1.2.20). Catalysed by 2-dehydro-3-deoxyglucarate aldolase: EBAPG3_004155.
  O-Succinyl-L-homoserine <=> L-Homocysteine. O-Succinyl-L-homoserine + Hydrogen sulfide <=> L-Homocysteine + Succinate (R01288, EC 2.5.1.-). Catalysed by O-succinylhomoserine sulfhydrylase: EBAPG3_007205.
  Indole-3-acetaldehyde <=> Indole-3-acetate. Indole-3-acetaldehyde + NAD+ + H2O <=> Indole-3-acetate + NADH + H+ (R02678, EC 1.2.1.3). Catalysed by aldehyde dehydrogenase (NAD+): EBAPG3_008575.
  Nicotinate D-ribonucleotide <=> Nicotinate. Nicotinate D-ribonucleotide + Diphosphate + ADP + Orthophosphate <=> Nicotinate + 5-Phospho-alpha-D-ribose 1-diphosphate + ATP + H2O + H+ (R01724, EC 6.3.4.21). Catalysed by nicotinate phosphoribosyltransferase: EBAPG3_006760.
  Nicotinate <=> Nicotinamide. Nicotinamide + H2O <=> Nicotinate + Ammonia (R01268, EC 3.5.1.19). Catalysed by nicotinamidase/pyrazinamidase: EBAPG3_006765.
  Nicotinate D-ribonucleotide <=> Nicotinate D-ribonucleoside. Nicotinate D-ribonucleotide + H2O <=> Nicotinate D-ribonucleoside + Orthophosphate (R03346, EC 3.1.3.5). Catalysed by 5'-nucleotidase: EBAPG3_013805; 5'/3'-nucleotidase: EBAPG3_004495.
  NAD+ <=> NADP+. ATP + NAD+ <=> ADP + NADP+ (R00104, EC 2.7.1.23). Catalysed by NAD+ kinase: EBAPG3_000520.
  NAD+ <=> NADP+. NADPH + NAD+ + H+ <=> NADP+ + NADH + H+ (R13176, EC 7.1.1.1). Catalysed by proton-translocating NAD(P)+ transhydrogenase subunit alpha: EBAPG3_012220, EBAPG3_012225; proton-translocating NAD(P)+ transhydrogenase subunit beta: EBAPG3_012215.
  dGDP <=> dGTP. dGTP + Pyruvate <=> dGDP + Phosphoenolpyruvate (R01858, EC 2.7.1.40). Catalysed by pyruvate kinase: pyk, EBAPG3_007920.
  dGDP <=> dGMP. ATP + dGMP <=> ADP + dGDP (R02090, EC 2.7.4.8). Catalysed by guanylate kinase: EBAPG3_002195.
  L-Alanine <=> Pyruvate. L-Alanine + NAD+ + H2O <=> Pyruvate + Ammonia + NADH + H+ (R00396, EC 1.4.1.1). Catalysed by alanine dehydrogenase: ald (EBAPG3_012210).
  L-Alanine <=> D-Alanine (R00401, EC 5.1.1.1). Catalysed by alanine racemase: alr (EBAPG3_013570).
  D-Arginine <=> 5-Guanidino-2-oxopentanoate. D-Arginine + 2-Oxo acid <=> 5-Guanidino-2-oxopentanoate + D-Amino acid (R02924, EC 2.6.1.21). Catalysed by D-alanine transaminase: EBAPG3_013210.
  Indole <=> L-Tryptophan. L-Serine + Indole <=> L-Tryptophan + H2O (R00674, EC 4.2.1.20). Catalysed by tryptophan synthase alpha chain: EBAPG3_007175; tryptophan synthase beta chain: trpB.
  O-Phospho-L-serine <=> L-Cysteine. O-Phospho-L-serine + Hydrogen sulfide <=> L-Cysteine + Orthophosphate (R07274, EC 2.5.1.47). Catalysed by cysteine synthase: cysK.
  Tryptamine <=> Indole-3-acetaldehyde. Tryptamine + H2O + Oxygen <=> Indole-3-acetaldehyde + Ammonia + Hydrogen peroxide (R02173, EC 1.4.3.4). Catalysed by monoamine oxidase: EBAPG3_010685.
  dTTP <=> dTMP. dTTP + H2O <=> dTMP + Diphosphate (R11323, EC 3.6.1.-). Catalysed by nucleoside triphosphate pyrophosphatase: EBAPG3_003915.

This pathway is Metabolic pathways - Nitrosospira lacus.
KEGG pathway nlc01100
